Pathway: Tyrosine metabolism - Sinorhizobium meliloti SM11
KEGG pathway smx00350
Organism: Sinorhizobium meliloti SM11 (Prokaryotes > Bacteria > Alphaproteobacteria > Sinorhizobium)
Projected from a reference pathway through KEGG orthologs, so not all of it need apply to this organism.
Class: Metabolism > Amino acid metabolism

## Tyrosine degradation, tyrosine => homogentisate (module M00044, complete in this genome)
Step 1: L-Tyrosine <=> 3-(4-Hydroxyphenyl)pyruvate. L-Tyrosine + 2-Oxoglutarate <=> 3-(4-Hydroxyphenyl)pyruvate + L-Glutamate (R00734, EC 2.6.1.1, 2.6.1.57, 2.6.1.9). Catalysed by aspartate aminotransferase: aatA (SM11_chr0855), aatB (SM11_chr3414); histidinol-phosphate aminotransferase: hisC4 (SM11_chr0713), hisC1 (SM11_chr2824), hisC2 (SM11_chr3396), hisC3 (SM11_pC1575); aromatic-amino-acid transaminase: tatA (SM11_chr3783).
Step 2: 3-(4-Hydroxyphenyl)pyruvate => Homogentisate. 3-(4-Hydroxyphenyl)pyruvate + Oxygen <=> Homogentisate + CO2 (R02521, EC 1.13.11.27). Catalysed by 4-hydroxyphenylpyruvate dioxygenase: hpd (SM11_chr3114).
Step 3: Homogentisate => 4-Maleylacetoacetate. Homogentisate + Oxygen <=> 4-Maleylacetoacetate (R02519, EC 1.13.11.5). Catalysed by homogentisate 1,2-dioxygenase: hmgA (SM11_chr3111).
Step 4: 4-Maleylacetoacetate <=> 4-Fumarylacetoacetate (R03181, EC 5.2.1.2). Catalysed by maleylacetoacetate isomerase: maiA (SM11_chr3109).
Step 5: 4-Fumarylacetoacetate => Acetoacetate + Fumarate. Acetoacetate + Fumarate <=> 4-Fumarylacetoacetate + H2O (R01364, EC 3.7.1.2). Catalysed by fumarylacetoacetate (FAA) hydrolase: SM11_chr3110.

## Further reactions
* L-Tyrosine => 3,4-Dihydroxy-L-phenylalanine. L-Tyrosine + Oxygen <=> 3,4-Dihydroxy-L-phenylalanine + H2O (R00731, EC 1.14.18.1). Catalysed by tyrosinase: mepA1 (SM11_pC0105), mepA2 (SM11_pC0156).
* 5,6-Dihydroxyindole => Indole-5,6-quinone. 2 5,6-Dihydroxyindole + Oxygen <=> 2 Indole-5,6-quinone + 2 H2O (R04884, EC 1.14.18.1). Catalysed by tyrosinase: mepA1, mepA2.
* 3-Fumarylpyruvate => Pyruvate + Fumarate. 3-Fumarylpyruvate + H2O <=> Fumarate + Pyruvate (R01085, EC 3.7.1.20). Catalysed by fumarylpyruvate hydrolase: SM11_chr1421.
* L-Tyrosine => Dopaquinone. 3,4-Dihydroxy-L-phenylalanine + L-Tyrosine + Oxygen <=> Dopaquinone + 3,4-Dihydroxy-L-phenylalanine + H2O (R02078, EC 1.14.18.1). Catalysed by tyrosinase: mepA1, mepA2.
* 2,4-Dihydroxyhept-2-enedioate => Succinate semialdehyde. Succinate semialdehyde + Pyruvate <=> 2,4-Dihydroxyhept-2-enedioate (R01647, EC 4.1.2.52). Catalysed by 4-hydroxy-2-oxoheptanedioate aldolase: hpcH (SM11_chr3480).
* Succinate semialdehyde => Succinate. Succinate semialdehyde + NAD+ + H2O <=> Succinate + NADH + H+ (R00713, EC 1.2.1.16). Catalysed by succinate-semialdehyde dehydrogenase / glutarate-semialdehyde dehydrogenase: gabD1 (SM11_chr3479), gabD5 (SM11_pC0616), gabD4 (SM11_pC1139), gabD3 (SM11_pC1600), gabD2 (SM11_pD0744), SM11_pD1235.
* Succinate semialdehyde => Succinate. Succinate semialdehyde + NADP+ + H2O <=> Succinate + NADPH + H+ (R00714, EC 1.2.1.16, 1.2.1.79). Catalysed by succinate-semialdehyde dehydrogenase / glutarate-semialdehyde dehydrogenase: gabD1, gabD5, gabD4, gabD3, gabD2, SM11_pD1235.
* 3,4-Dihydroxyphenylethyleneglycol <=> 3,4-Dihydroxymandelaldehyde. 3,4-Dihydroxyphenylethyleneglycol + NAD+ <=> 3,4-Dihydroxymandelaldehyde + NADH + H+ (R04880, EC 1.1.1.1). Catalysed by alcohol dehydrogenase: SM11_chr0629; S-(hydroxymethyl)glutathione dehydrogenase / alcohol dehydrogenase: adhC1 (SM11_chr2178), fdh (SM11_pD1433); alcohol dehydrogenase, propanol-preferring: adhA1 (SM11_pC1351).

## Modules complete in this genome
* Tyrosine degradation, tyrosine => homogentisate (M00044)
